# Nicotinate and nicotinamide metabolism - Streptococcus constellatus subsp. pharyngis C818
KEGG pathway scos00760
Organism: Streptococcus constellatus subsp. pharyngis C818 (Prokaryotes > Bacteria > Bacilli > Streptococcus)
Derived from the reference map by orthology, which does not show that the pathway is active here.
Class: Metabolism > Metabolism of cofactors and vitamins

Reactions
- Nicotinate D-ribonucleotide <=> Deamino-NAD+. ATP + Nicotinate D-ribonucleotide <=> Diphosphate + Deamino-NAD+ (R03005, EC 2.7.7.18). Catalysed by nicotinate-nucleotide adenylyltransferase: nadD (SCR2_1518).
- Deamino-NAD+ => NAD+. ATP + Deamino-NAD+ + Ammonia <=> AMP + Diphosphate + NAD+ (R00189, EC 6.3.1.5). Catalysed by NAD+ synthase: nadE (SCR2_0397).
- Nicotinate D-ribonucleotide <=> Nicotinate. Nicotinate D-ribonucleotide + Diphosphate + ADP + Orthophosphate <=> Nicotinate + 5-Phospho-alpha-D-ribose 1-diphosphate + ATP + H2O + H+ (R01724, EC 6.3.4.21). Catalysed by nicotinate phosphoribosyltransferase: SCR2_0396.
- Nicotinate D-ribonucleoside <=> Nicotinate. Nicotinate D-ribonucleoside + Orthophosphate <=> Nicotinate + alpha-D-Ribose 1-phosphate + H+ (R02295, EC 2.4.2.1). Catalysed by purine-nucleoside phosphorylase: punA (SCR2_1296); purine-nucleoside phosphorylase: deoD (SCR2_1295).
- Nicotinamide D-ribonucleotide <=> NAD+. ATP + Nicotinamide D-ribonucleotide <=> Diphosphate + NAD+ (R00137, EC 2.7.7.18). Catalysed by nicotinate-nucleotide adenylyltransferase: nadD.
- NAD+ => NADP+. ATP + NAD+ <=> ADP + NADP+ (R00104, EC 2.7.1.23). Catalysed by NAD+ kinase: ppnK (SCR2_0721).
- NAD+ => Nicotinamide. NAD+ + Histone N6-acetyl-L-lysine + H2O <=> Nicotinamide + Histone-L-lysine + O-Acetyl-ADP-ribose + H+ (R10633, EC 2.3.1.286). Catalysed by NAD-dependent protein deacetylase/lipoamidase: SCR2_0911.
- NAD+ => Nicotinamide. NAD+ + Protein N6-acetyl-L-lysine + H2O <=> Nicotinamide + Protein lysine + O-Acetyl-ADP-ribose + H+ (R10634, EC 2.3.1.286). Catalysed by NAD-dependent protein deacetylase/lipoamidase: SCR2_0911.
- Nicotinamide-beta-riboside <=> Nicotinamide. Nicotinamide-beta-riboside + Orthophosphate <=> Nicotinamide + alpha-D-Ribose 1-phosphate (R02294, EC 2.4.2.1). Catalysed by purine-nucleoside phosphorylase: punA; purine-nucleoside phosphorylase: deoD.
